acetate and ATP formation from acetyl-CoA I in an organism or community that the file does not name
Subsystem of GCA_013393365.1 (dienerlab/2026_strain_course), a genome-scale metabolic model of an organism or community that the file does not name. It holds 3 reactions and 2 genes.

1. acetyl-CoA:phosphate acetyltransferase (rxn00173_c0), EC 2.3.1.8
   Phosphate + Acetyl-CoA <-> CoA + Acetylphosphate  (cytosol)
   Genes: AP022321_1_1748
   KEGG R00230; MetaNetX MNXR103319

2. ATP:acetate phosphotransferase (rxn00225_c0), EC 2.7.2.1
   ATP + Acetate <-> ADP + Acetylphosphate  (cytosol)
   Genes: AP022321_1_582
   KEGG R00315; MetaNetX MNXR95269

3. ATP:propanoate phosphotransferase (rxn00985_c0), EC 2.7.2.15, 2.7.2.1
   ATP + Propionate <-> ADP + Propionyl phosphate  (cytosol)
   Genes: AP022321_1_582
   KEGG R01353; MetaNetX MNXR106946